A KEGG organism pathway
Organism: Pelodictyon luteolum (Prokaryotes > Bacteria > Chlorobiota > Pelodictyon)
Derived from the reference map by orthology, which does not show that the pathway is active here.

## Reaction sequence 1 (genes listed for only part of it)
Step 1: Sulfate => Adenylyl sulfate. ATP + Sulfate <=> Diphosphate + Adenylyl sulfate (R00529, EC 2.7.7.4). Catalysed by bifunctional enzyme CysN/CysC: Plut_1559; sulfate adenylyltransferase subunit 2: Plut_1560.
Step 2: Adenylyl sulfate => 3'-Phosphoadenylyl sulfate. ATP + Adenylyl sulfate <=> ADP + 3'-Phosphoadenylyl sulfate (R00509, EC 2.7.1.25). Catalysed by bifunctional enzyme CysN/CysC: Plut_1559.
Step 3: 3'-Phosphoadenylyl sulfate => Sulfite. Thioredoxin + 3'-Phosphoadenylyl sulfate <=> Thioredoxin disulfide + Sulfite + Adenosine 3',5'-bisphosphate (R02021, EC 1.8.4.8). Catalysed by phosphoadenosine phosphosulfate reductase: Plut_1561.
Step 4: Sulfite => Hydrogen sulfide. Reaction R00858 or R00859. No gene is listed for this step.

## Further reactions
  Sulfite => Protein-trisulfide. Protein-trisulfide + NAD+ + 3 H2O <=> Protein dithiol + Sulfite + NADH + H+ (R00861, EC 1.8.1.22). Catalysed by dissimilatory sulfite reductase alpha subunit: Plut_0036; dissimilatory sulfite reductase beta subunit: Plut_0037; dissimilatory sulfite reductase flavoprotein subunit: Plut_0038.
  Protein-trisulfide => Hydrogen sulfide. Hydrogen sulfide + Protein dithiol + 2 p-Benzoquinone <=> Protein-trisulfide + 2 Hydroquinone (R13227, EC 1.8.5.10). Catalysed by [DsrC]-trisulfide reductase subunit M: Plut_0044; [DsrC]-trisulfide reductase subunit K: Plut_0045; [DsrC]-trisulfide reductase subunit J: Plut_0046; [DsrC]-trisulfide reductase subunit O: Plut_0047.
  Hydrogen sulfide => L-Cysteine. O-Acetyl-L-serine + Hydrogen sulfide <=> L-Cysteine + Acetate (R00897, EC 2.5.1.47). Catalysed by cysteine synthase: Plut_0234, Plut_1551.

## Other genes on the map
  Plut_0934: conserved hypothetical protein [K16937; EC 1.8.5.2]

Name of this pathway: Sulfur cycle - Pelodictyon luteolum
KEGG pathway plt01320
Class: Pathway map

Sulfur is one of the six most common chemical elements CHNOPS that constitute living organisms. This map shows a biogeochemical cycle of sulfur compounds and how different microorganisms are responsible for chemical transformations under different environments including atmospheric, hydrospheric and lithospheric environments. Details of chemical reactions and responsible enzymes are shown in map00920 for Sulfur metabolism. Here chemical transformations are represented by KEGG modules, including sulfur reduction from elemental sulfur to hydrogen sulfide by sulfur-reducing bacteria and archaea, sulfide oxidation from hydrogen sulfide to elemental sulfur by sulfur-oxidizing phototrophs, sulfur oxidataion from thiosulfate to sulfate by sulfur-oxidizing chemotrophs, dissimilatory sulfate reduction by sulfate-reducing bacteria and archaea, and assimilatory sulfate reduction by both prokaryotes and eukaryotes excluding animals.

## Modules complete in this genome
  Cysteine biosynthesis, serine => cysteine (M00021)
